Valine, leucine and isoleucine degradation in an organism or community that the file does not name
Subsystem of GCF_902166045.1 (pascalaldo/bigg_models_data), a genome-scale metabolic model of an organism or community that the file does not name. It holds 3 reactions and 3 genes.
The model file names no subsystems; reactions are grouped by the subsystem or pathway that their identifiers have in BiGG, VMH, KEGG or MetaCyc, so a group may be only a fragment of its pathway.

reaction | equation | compartment | EC | gene rule | PMID
ECOAH9ir: 2 Methylprop 2 enoyl CoA  2 Methylbut 2 enoyl CoA | Trans-2-Methylbut-2-enoyl-CoA + H2O => (S)-3-Hydroxy-2-methylbutyryl-CoA | cytosol | 4.2.1.17 | CLOINNGCF_902166045_13765 | -
HACD9: 3 hydroxyacyl CoA dehydrogenase  2 Methylacetoacetyl CoA | (S)-3-Hydroxy-2-methylbutyryl-CoA + NAD+ <=> 2-Methyl-3-acetoacetyl-CoA + H+ + NADH | cytosol | 1.1.1.178, 1.1.1.35 | CLOINNGCF_902166045_16225 | -
MACCOAT: 2-Methylacetyl-CoA thiolase | 2-Methyl-3-acetoacetyl-CoA + CoA => Acetyl-CoA + Propanoyl-CoA | cytosol | 2.3.1.16, 2.3.1.9 | CLOINNGCF_902166045_13740 | -

Genes: CLOINNGCF_902166045_13765, CLOINNGCF_902166045_16225, CLOINNGCF_902166045_13740